SRR9274826.asm1 (Gibbons-Lab/2021_microbiome_course_data): Butanoate metabolism
Organism: an organism or community that the file does not name
15 reactions and 9 genes.
The model file names no subsystems; reactions are grouped by the subsystem or pathway that their identifiers have in BiGG, VMH, KEGG or MetaCyc, so a group may be only a fragment of its pathway.

reaction | equation | compartment | EC | gene rule | PMID
ACTD_1 | Diacetyl + NADH + H+ => R Acetoin + NAD+ | cytosol | - | k141_36_1 | -
R R  butanediol dehydrogenase | R R 2 3 Butanediol + NAD+ <=> R Acetoin + H+ + NADH | cytosol | 1.1.1.4 | k141_47_158 | -
Alcohol dehydrogenase (butanol) NADP depnedent | Butanol + NADP+ => Butanal + H+ + NADPH | cytosol | 1.1.1.-, 1.1.1.1, 1.1.1.188, 1.1.1.2, 1.1.1.21 | k141_47_154 | -
Butanol synthase | Butanal + H+ + NADH <=> 1-Butanol + NAD+ | cytosol | 1.1.1.- | k141_47_154 | -
Butanol synthase (NADPH) | Butanal + H+ + NADPH => 1-Butanol + NADP+ | cytosol | 1.1.1.-, 1.1.1.1, 1.1.1.188, 1.1.1.2, 1.1.1.21 | k141_47_154 or k141_47_63 | -
3-HYDROXYBUTYRATE-DEHYDROGENASE-RXN | (R)-3-Hydroxybutanoate + NAD+ <=> Acetoacetate + H+ + NADH | cytosol | 1.1.1.30 | k141_21_5 | -
BNOCA | Butanoyl-CoA + H+ + NADPH => Butanal + CoA + NADP+ | cytosol | - | k141_47_154 | -
Butyryl-coA reductase (NADH) | Butanoyl-CoA + H+ + NADH => Butanal + CoA + NAD+ | cytosol | 1.2.1.10, 1.2.1.57, 1.2.1.87 | k141_47_154 | -
Butyrate kinase | ATP + Butyrate (n-C4:0) <=> ADP + Butanoyl phosphate | cytosol | 2.7.2.7 | - | -
Phosphate butyryltransferase | Butanoyl-CoA + Phosphate <=> Butanoyl phosphate + CoA | cytosol | 2.3.1.19 | k141_18_131 | -
3-Hydroxybutanoyl-CoA:NADP+ oxidoreductase | Acetoacetyl-CoA + H+ + NADPH <=> (S)-3-Hydroxybutanoyl-CoA + NADP+ | cytosol | 1.1.1.157, 1.1.1.35 | k141_26_91 | -
HCO3 equilibration reaction | CO2 + H2O <=> H+ + Bicarbonate | cytosol | 4.2.1.1 | k141_40_13 (can also be spontaneous) | -
HMGL_2 | Hydroxymethylglutaryl CoA => Acetoacetate + Acetyl-CoA | cytosol | - | k141_26_91 | -
AAAN | Acetaldehyde + Acetyl-CoA + H+ + NADH <=> S-acetoin + CoA + NAD+ | cytosol | - | k141_18_29 | -
SAOR | Diacetyl + NADH + H+ => S-acetoin + NAD+ | cytosol | - | k141_36_1 | -

Genes: k141_18_29, k141_36_1, k141_47_154, k141_21_5, k141_47_158, k141_47_63, k141_26_91, k141_40_13, k141_18_131